Pathway: Tryptophan metabolism - Candidatus Pelagibacter sp. RS39
KEGG pathway pela00380
Organism: Candidatus Pelagibacter sp. RS39 (Prokaryotes > Bacteria > Alphaproteobacteria > Pelagibacter)
The steps and any description are KEGG's general ones. This genome's genes are matched to them by orthology.
Only part of this genome's gene assignments is listed here.
Class: Metabolism > Amino acid metabolism

## Reactions
- 2-Oxoadipate => Glutaryl-CoA. 2-Oxoadipate + CoA + NAD+ <=> Glutaryl-CoA + CO2 + NADH + H+ (R01933, EC 1.2.1.-). Catalysed by 2-oxoglutarate dehydrogenase E2 component (dihydrolipoamide succinyltransferase): B5L73_06310.
